SRR9220210.asm1 (Gibbons-Lab/2021_microbiome_course_data): Transport (part 1 of 2)
Organism: an organism or community that the file does not name
210 reactions and 201 genes.
The model file names no subsystems; reactions are grouped by the subsystem or pathway that their identifiers have in BiGG, VMH, KEGG or MetaCyc, so a group may be only a fragment of its pathway.

1. 2 hydroxy 3 methylbutanoate transport
   2 hydroxy 3 methyl butanoate [cytosol] + H+ [cytosol] => 2 hydroxy 3 methyl butanoate [extracellular space] + H+ [extracellular space]

2. 2 hydroxy 3 methylpentanoate transport
   2 hydroxy 3 methyl pentanoate [cytosol] + H+ [cytosol] => 2 hydroxy 3 methyl pentanoate [extracellular space] + H+ [extracellular space]

3. 2  hydroxymethyl phenol transport inout via proton symport
   2 Hydroxymethyl phenol [extracellular space] + H+ [extracellular space] <=> 2 Hydroxymethyl phenol [cytosol] + H+ [cytosol]

4. 2 Phosphoglycolate transport inout via proton symport
   2-Phosphoglycolate [extracellular space] + H+ [extracellular space] <=> 2-Phosphoglycolate [cytosol] + H+ [cytosol]

5. 3 methylbutanoic acid transport H symport
   3 methylbutanoic acid [cytosol] + H+ [cytosol] <=> 3 methylbutanoic acid [extracellular space] + H+ [extracellular space]

6. MNXR68734
   4-Hydroxy-benzyl alcohol [extracellular space] <=> 4-Hydroxy-benzyl alcohol [cytosol]

7. Trans-4-Hydroxy-L-proline transport (transport mechanism unknown - evidence from biolog data)
   Trans 4 Hydroxy L proline [extracellular space] <=> Trans 4 Hydroxy L proline [cytosol]

8. Acetoacetate transport (transport mechanism unknown - evidence from biolog data)
   Acetoacetate [extracellular space] <=> Acetoacetate [cytosol]

9. N-Acetyl-D-glucosamine transport via PEP:Pyr PTS
   N-Acetyl-D-glucosamine [extracellular space] + Phosphoenolpyruvate [cytosol] => N-Acetyl-D-glucosamine 6-phosphate [cytosol] + Pyruvate [cytosol]
   Genes: k141_27_14 or (k141_13_54 and k141_13_55) or (k141_13_54 and k141_13_55 and k141_75_31) or (k141_13_54 and k141_13_55 and k141_73_16 and k141_75_31)

10. Galactose transport via PTS
   D-Galactose [extracellular space] + Phosphoenolpyruvate [cytosol] <=> D-Galactose 6-phosphate [cytosol] + Pyruvate [cytosol]
   Genes: k141_13_54 and k141_13_55 and k141_98_18

11. Lactose transport via PEP:Pyr PTS
   Lactose [extracellular space] + Phosphoenolpyruvate [cytosol] <=> Lactose-6-phosphate [cytosol] + Pyruvate [cytosol]
   Genes: k141_98_18

12. Adenosine transport in via proton symport
   Adenosine [extracellular space] + H+ [extracellular space] => Adenosine [cytosol] + H+ [cytosol]
   Genes: k141_200_32

13. Dipeptide transport via ABC system ala-gln
   Ala-Gln [extracellular space] + ATP [cytosol] + H2O [cytosol] => ADP [cytosol] + Ala-Gln [cytosol] + H+ [cytosol] + Phosphate [cytosol]
   Genes: k141_98_66

14. Dipeptide transport via ABC system ala-gly
   L-alanylglycine [extracellular space] + ATP [cytosol] + H2O [cytosol] => ADP [cytosol] + L-alanylglycine [cytosol] + H+ [cytosol] + Phosphate [cytosol]
   Genes: k141_98_66

15. Dipeptide transport via ABC system ala-his
   Ala-His [extracellular space] + ATP [cytosol] + H2O [cytosol] => ADP [cytosol] + Ala-His [cytosol] + H+ [cytosol] + Phosphate [cytosol]
   Genes: k141_98_66

16. Dipeptide transport via ABC system ala-leu
   Ala-Leu [extracellular space] + ATP [cytosol] + H2O [cytosol] => ADP [cytosol] + Ala-Leu [cytosol] + H+ [cytosol] + Phosphate [cytosol]
   Genes: k141_98_66

17. Dipeptide transport via ABC system ala-thr
   Ala-L-Thr-L [extracellular space] + ATP [cytosol] + H2O [cytosol] => ADP [cytosol] + Ala-L-Thr-L [cytosol] + H+ [cytosol] + Phosphate [cytosol]
   Genes: k141_98_66

18. L-alanine transport via ABC system
   L-Alanine [extracellular space] + ATP [cytosol] + H2O [cytosol] => ADP [cytosol] + L-Alanine [cytosol] + H+ [cytosol] + Phosphate [cytosol]
   Genes: k141_13_35 or k141_13_36 or k141_148_15 or k141_169_23 or k141_169_24 or (k141_193_79 and k141_193_80 and k141_193_81 and k141_193_82)

19. Arbutin transport via PEPPyr PTS
   Arbutin [extracellular space] + Phosphoenolpyruvate [cytosol] => Arbutin 6-phosphate [cytosol] + Pyruvate [cytosol]
   Genes: (k141_13_54 and k141_13_55) or (k141_13_54 and k141_168_54) or (k141_13_54 and k141_13_55 and k141_27_14)

20. L-arabinose transport via ABC system, EC 3.6.3.17
   L-Arabinose [extracellular space] + ATP [cytosol] + H2O [cytosol] => ADP [cytosol] + L-Arabinose [cytosol] + H+ [cytosol] + Phosphate [cytosol]
   Genes: k141_114_12 and k141_193_61

21. L-arabinose transport via proton symport
   L-Arabinose [extracellular space] + H+ [extracellular space] => L-Arabinose [cytosol] + H+ [cytosol]
   Genes: k141_179_21 or k141_213_64

22. Arginineornithine antiporter
   L-Arginine [extracellular space] + L Ornithine [cytosol] <=> L-Arginine [cytosol] + L Ornithine [extracellular space]
   Genes: k141_27_57

23. L-ascorbate transport via PEP:Pyr PTS
   L-Ascorbate [extracellular space] + Phosphoenolpyruvate [cytosol] => L-ascorbate-6-phosphate [cytosol] + Pyruvate [cytosol]
   Genes: k141_135_2 and k141_13_54 and k141_13_55

24. L-aspartate transport via ABC system, EC 3.6.3.21
   L-Aspartate [extracellular space] + ATP [cytosol] + H2O [cytosol] => ADP [cytosol] + L-Aspartate [cytosol] + H+ [cytosol] + Phosphate [cytosol]
   Genes: k141_13_35 or k141_13_36 or k141_148_15 or k141_169_23 or k141_169_24 or (k141_148_14 and k141_148_15) or (k141_98_73 and k141_98_75 and k141_98_76)

25. L aspartate reversible transport via proton symport
   L-Aspartate [extracellular space] + H+ [extracellular space] => L-Aspartate [cytosol] + H+ [cytosol]
   Genes: k141_9_6

26. Beta Alanine transport in via proton symport
   Beta-Alanine [extracellular space] + H+ [extracellular space] => Beta-Alanine [cytosol] + H+ [cytosol]
   Genes: k141_27_46

27. Biotin ABC transporter
   ATP [cytosol] + Biotin [extracellular space] + H2O [cytosol] => ADP [cytosol] + Biotin [cytosol] + H+ [cytosol] + Phosphate [cytosol]
   Genes: k141_229_41 and k141_229_42 and k141_229_43

28. Cadmium transport out via ABC system, EC 3.6.3.3, 3.6.3.46
   ATP [cytosol] + Cadmium [cytosol] + H2O [cytosol] => ADP [cytosol] + Cadmium [extracellular space] + H+ [cytosol] + Phosphate [cytosol]
   Genes: k141_14_25 or k141_178_76 or k141_199_5

29. Cellobiose transport via ATP transporter
   ATP [cytosol] + Cellobiose [extracellular space] + H2O [cytosol] => ADP [cytosol] + Cellobiose [cytosol] + H+ [cytosol] + Phosphate [cytosol]
   Genes: k141_174_3

30. Choline sulfate transport in via ABC system
   ATP [cytosol] + Choline sulfate [extracellular space] + H2O [cytosol] => ADP [cytosol] + Choline sulfate [cytosol] + H+ [cytosol] + Phosphate [cytosol]
   Genes: k141_90_1 and k141_90_2 and k141_90_3 and k141_90_4

31. COAt
   CoA [extracellular space] <=> CoA [cytosol]

32. L-carnitine transport via ABC system
   ATP [cytosol] + L-Carnitine [extracellular space] + H2O [cytosol] => ADP [cytosol] + L-Carnitine [cytosol] + H+ [cytosol] + Phosphate [cytosol]
   Genes: (k141_179_131 and k141_90_4) or (k141_90_1 and k141_90_2 and k141_90_3 and k141_90_4)

33. L-cysteine transport via ABC system, EC 3.6.3.21
   ATP [cytosol] + L-Cysteine [extracellular space] + H2O [cytosol] => ADP [cytosol] + L-Cysteine [cytosol] + H+ [cytosol] + Phosphate [cytosol]
   Genes: k141_13_35 or k141_13_36 or k141_148_15 or k141_169_23 or k141_169_24 or (k141_13_36 and k141_148_15 and k141_169_25)

34. Cytidine transport in via proton symport
   Cytidine [extracellular space] + H+ [extracellular space] => Cytidine [cytosol] + H+ [cytosol]
   Genes: k141_200_32

35. Major Facilitator(MFS) TCDB:2.A.1.14.6
   Chloride [extracellular space] <=> Chloride [cytosol]
   Genes: k141_92_18

36. D-alanine transport via proton symport
   D-Alanine [extracellular space] + H+ [extracellular space] => D-Alanine [cytosol] + H+ [cytosol]
   Genes: k141_216_12 or k141_25_3 or k141_94_19

37. Dodecanoate transport via proton symport
   Dodecanoate (n-C12:0) [periplasm] + H+ [periplasm] => Dodecanoate (n-C12:0) [cytosol] + H+ [cytosol]

38. Dextrin transport in via proton symport
   Dextrin [extracellular space] + H+ [extracellular space] => Dextrin [cytosol] + H+ [cytosol]

39. Dihydroxyacetone transport via facilitated diffusion
   Dihydroxyacetone [extracellular space] <=> Dihydroxyacetone [cytosol]
   Genes: k141_116_4

40. Dipeptide transport via ABC system  ala asp
   Ala L asp L [extracellular space] + ATP [cytosol] + H2O [cytosol] => ADP [cytosol] + Ala L asp L [cytosol] + H+ [cytosol] + Phosphate [cytosol]
   Genes: k141_98_66 or (k141_169_31 and k141_169_33 and k141_169_34 and k141_169_35)

41. Dipeptide transport via ABC system  gly glu
   ATP [cytosol] + Gly glu L [extracellular space] + H2O [cytosol] => ADP [cytosol] + Gly glu L [cytosol] + H+ [cytosol] + Phosphate [cytosol]
   Genes: k141_98_66 or (k141_169_31 and k141_169_33 and k141_169_34 and k141_169_35)

42. Dipeptide transport via ABC system  met ala
   ATP [cytosol] + H2O [cytosol] + Met L ala L C8H16N2O3S [extracellular space] => ADP [cytosol] + H+ [cytosol] + Met L ala L C8H16N2O3S [cytosol] + Phosphate [cytosol]
   Genes: k141_98_66 or (k141_169_31 and k141_169_33 and k141_169_34 and k141_169_35)

43. Dipeptide transport via ABC system  gly asp
   ATP [cytosol] + Gly asp L [extracellular space] + H2O [cytosol] => ADP [cytosol] + Gly asp L [cytosol] + H+ [cytosol] + Phosphate [cytosol]
   Genes: k141_98_66 or (k141_169_31 and k141_169_33 and k141_169_34 and k141_169_35)

44. Dipeptide transport via ABC system  gly pro L
   ATP [cytosol] + Gly pro L C7H12N2O3 [extracellular space] + H2O [cytosol] => ADP [cytosol] + Gly pro L C7H12N2O3 [cytosol] + H+ [cytosol] + Phosphate [cytosol]
   Genes: k141_98_66 or (k141_169_31 and k141_169_33 and k141_169_34 and k141_169_35)

45. Dipeptide transport via ABC system  cgly
   ATP [cytosol] + Cys Gly [extracellular space] + H2O [cytosol] => ADP [cytosol] + Cys Gly [cytosol] + H+ [cytosol] + Phosphate [cytosol]
   Genes: k141_98_66 or (k141_169_31 and k141_169_33 and k141_169_34 and k141_169_35)

46. Dipeptide transport via ABC system  ala glu
   Ala L glu L [extracellular space] + ATP [cytosol] + H2O [cytosol] => ADP [cytosol] + Ala L glu L [cytosol] + H+ [cytosol] + Phosphate [cytosol]
   Genes: k141_98_66 or (k141_169_31 and k141_169_33 and k141_169_34 and k141_169_35)

47. Dipeptide transport via ABC system  gly asn
   ATP [cytosol] + Gly asn L [extracellular space] + H2O [cytosol] => ADP [cytosol] + Gly asn L [cytosol] + H+ [cytosol] + Phosphate [cytosol]
   Genes: k141_98_66 or (k141_169_31 and k141_169_33 and k141_169_34 and k141_169_35)

48. 5-Deoxy-D-ribose transport by diffusion
   5'-deoxyribose [cytosol] => 5'-deoxyribose [extracellular space]

49. D-serine transport via proton symport
   H+ [extracellular space] + D-Serine [extracellular space] => H+ [cytosol] + D-Serine [cytosol]
   Genes: k141_216_12 or k141_25_3 or k141_94_19

50. Iron (II) transport via ABC system
   ATP [cytosol] + Fe2+ [extracellular space] + H2O [cytosol] => ADP [cytosol] + Fe2+ [cytosol] + H+ [cytosol] + Phosphate [cytosol]
   Genes: k141_213_15 or k141_229_18 or k141_229_19 or k141_229_20 or k141_229_21 or (k141_175_6 and k141_175_8) or (k141_175_6 and k141_229_18) or (k141_213_15 and k141_213_16) or (k141_175_7 and k141_175_8 and k141_229_18)

51. Iron transport from ferric-dicitrate via ABC system
   ATP [cytosol] + Fe(III)dicitrate [extracellular space] + H2O [cytosol] => ADP [cytosol] + 2 Citrate [cytosol] + Iron (Fe3+) [cytosol] + H+ [cytosol] + Phosphate [cytosol]
   Genes: k141_175_6

52. Citrate transport via acetate antiport
   Acetate [extracellular space] + Citrate [cytosol] => Acetate [cytosol] + Citrate [extracellular space]
   Genes: k141_205_12

53. Citrate transport in via Mg complex
   Citrate [extracellular space] + H+ [extracellular space] + Magnesium [extracellular space] => Citrate [cytosol] + H+ [cytosol] + Magnesium [cytosol]
   Genes: k141_73_36

54. Magnesium transport in/out via permease (no H+)
   Magnesium [cytosol] <=> Magnesium [extracellular space]
   Genes: k141_128_41 or k141_149_22 or k141_165_21 or k141_213_21 or k141_213_47 or k141_48_7 or k141_75_12

55. Isocitrate transport in via Mg complex
   H+ [extracellular space] + Isocitrate [extracellular space] + Magnesium [extracellular space] => H+ [cytosol] + Isocitrate [cytosol] + Magnesium [cytosol]
   Genes: k141_73_36

56. Magnesium transport via ABC system, EC 3.6.3.2
   ATP [cytosol] + H2O [cytosol] + Magnesium [extracellular space] => ADP [cytosol] + H+ [cytosol] + Magnesium [cytosol] + Phosphate [cytosol]
   Genes: k141_27_39 or k141_75_12

57. Citrate transport in via Mn complex
   Citrate [extracellular space] + H+ [extracellular space] + Manganese [extracellular space] => Citrate [cytosol] + H+ [cytosol] + Manganese [cytosol]
   Genes: k141_73_36

58. Mn2t
   2 H+ [extracellular space] + Manganese [cytosol] => 2 H+ [cytosol] + Manganese [extracellular space]
   Genes: k141_168_45

59. Manganese transport via ABC system, EC 3.6.3.35
   ATP [cytosol] + H2O [cytosol] + Manganese [extracellular space] => ADP [cytosol] + H+ [cytosol] + Manganese [cytosol] + Phosphate [cytosol]
   Genes: k141_80_19 or (k141_216_13 and k141_216_14) or (k141_132_2 and k141_216_13 and k141_216_14) or (k141_132_3 and k141_216_14 and k141_216_15) or (k141_216_13 and k141_216_14 and k141_216_15)

60. Manganese transport in via proton symport
   H+ [extracellular space] + Manganese [extracellular space] => H+ [cytosol] + Manganese [cytosol]
   Genes: k141_132_4 or k141_168_45

61. Citrate transport in via Ni complex
   Citrate [extracellular space] + H+ [extracellular space] + Nickel [extracellular space] => Citrate [cytosol] + H+ [cytosol] + Nickel [cytosol]
   Genes: k141_73_36

62. Nickel transport in/out via permease(noH+)
   Nickel [cytosol] <=> Nickel [extracellular space]

63. Nickel transport via ABC system, EC 3.6.3.24
   ATP [cytosol] + H2O [cytosol] + Nickel [extracellular space] => ADP [cytosol] + H+ [cytosol] + Nickel [cytosol] + Phosphate [cytosol]
   Genes: k141_229_30 or k141_27_41 or k141_48_11

64. Citrate transport in via Co complex
   Citrate [extracellular space] + Co2+ [extracellular space] + H+ [extracellular space] => Citrate [cytosol] + Co2+ [cytosol] + H+ [cytosol]
   Genes: k141_73_36

65. Cobalt (Co+2) transport via diffusion (extracellular to cytoplasm)
   Co2+ [cytosol] <=> Co2+ [extracellular space]
   Genes: k141_128_41 or k141_149_22 or k141_165_21 or k141_48_7 or k141_75_12

66. Cobalt transport via ABC system
   ATP [cytosol] + Co2+ [extracellular space] + H2O [cytosol] => ADP [cytosol] + Co2+ [cytosol] + H+ [cytosol] + Phosphate [cytosol]
   Genes: k141_135_34 or k141_229_42 or k141_48_11 or (k141_229_41 and k141_229_42 and k141_229_43)

67. Citrate transport in via Ca complex
   Calcium [extracellular space] + Citrate [extracellular space] + H+ [extracellular space] => Calcium [cytosol] + Citrate [cytosol] + H+ [cytosol]
   Genes: k141_73_36

68. Calcium efflux  via ABC system, EC 3.6.3.8
   ATP [cytosol] + Calcium [cytosol] + H2O [cytosol] => ADP [cytosol] + Calcium [extracellular space] + H+ [cytosol] + Phosphate [cytosol]
   Genes: k141_179_14 or k141_34_1 or k141_90_7

69. Citrate transport in via Zn complex
   Citrate [extracellular space] + H+ [extracellular space] + Zinc [extracellular space] => Citrate [cytosol] + H+ [cytosol] + Zinc [cytosol]
   Genes: k141_73_36

70. Iron  III  dicitrate transport via ABC system
   ATP [cytosol] + 2 Citrate [extracellular space] + Iron (Fe3+) [extracellular space] + H2O [cytosol] => ADP [cytosol] + 2 Citrate [cytosol] + Iron (Fe3+) [cytosol] + H+ [cytosol] + Phosphate [cytosol]
   Genes: k141_175_6 or k141_229_21 or k141_23_9 or k141_86_17

71. Iron (III) transport via ABC system, EC 3.6.3.30
   ATP [cytosol] + Iron (Fe3+) [extracellular space] + H2O [cytosol] => ADP [cytosol] + Iron (Fe3+) [cytosol] + H+ [cytosol] + Phosphate [cytosol]
   Genes: k141_132_3 or k141_135_26 or k141_175_7 or k141_216_13 or k141_229_21 or k141_23_9 or k141_73_21 or (k141_132_3 and k141_175_7) or (k141_132_3 and k141_229_21) or (k141_174_3 and k141_175_7) or (k141_175_6 and k141_175_8) or (k141_175_7 and k141_216_13) or (k141_175_7 and k141_73_21) or (k141_216_13 and k141_229_21) or (k141_229_21 and k141_73_21)

72. D-fructose transport via PEP:Pyr PTS
   D-Fructose [extracellular space] + Phosphoenolpyruvate [cytosol] => D-Fructose 1-phosphate [cytosol] + Pyruvate [cytosol]
   Genes: k141_128_25 or k141_92_15 or (k141_165_8 and k141_165_9) or (k141_220_3 and k141_220_4) or (k141_22_4 and k141_22_5) or (k141_128_25 and k141_128_27 and k141_97_9) or (k141_128_25 and k141_13_54 and k141_13_55) or (k141_128_26 and k141_13_54 and k141_13_55) or (k141_128_27 and k141_13_54 and k141_13_55) or (k141_13_54 and k141_13_55 and k141_92_15) or (k141_68_8 and k141_97_10 and k141_97_9) or (k141_97_10 and k141_97_8 and k141_97_9) or (k141_128_24 and k141_68_7 and k141_97_10 and k141_97_9) or (k141_13_54 and k141_13_55 and k141_68_10 and k141_68_7 and k141_68_8 and k141_68_9)

73. Fumarate reversible transport via symport
   Fumarate [extracellular space] + H+ [extracellular space] => Fumarate [cytosol] + H+ [cytosol]
   Genes: k141_193_51

74. D-galactonate transport via proton symport, reversible
   D-Galactonate [extracellular space] + H+ [extracellular space] => D-Galactonate [cytosol] + H+ [cytosol]
   Genes: k141_200_12

75. Galactarate transport in via proton symport
   D Galactarate [extracellular space] + H+ [extracellular space] => D Galactarate [cytosol] + H+ [cytosol]
   Genes: k141_200_12

76. Galactomannan transport via ABC system
   ATP [cytosol] + Galactomannan(n=4 repeat units mannose, alpha-1,4 man) [extracellular space] + H2O [cytosol] => ADP [cytosol] + Galactomannan(n=4 repeat units mannose, alpha-1,4 man) [cytosol] + H+ [cytosol] + Phosphate [cytosol]
   Genes: k141_169_31 and k141_169_33 and k141_169_34 and k141_169_35 and k141_169_36

77. Galactomannan transport via ABC system
   ATP [cytosol] + Galactomannan(n=6 repeat units mannose, alpha-1,4 man) [extracellular space] + H2O [cytosol] => ADP [cytosol] + Galactomannan(n=6 repeat units mannose, alpha-1,4 man) [cytosol] + H+ [cytosol] + Phosphate [cytosol]
   Genes: k141_169_31 and k141_169_33 and k141_169_34 and k141_169_35 and k141_169_36

78. Galactitol transport via PEP:Pyr PTS
   Galactitol [extracellular space] + Phosphoenolpyruvate [cytosol] => Galactitol 1-phosphate [cytosol] + Pyruvate [cytosol]
   Genes: (k141_13_54 and k141_13_55) or (k141_178_92 and k141_3_13) or (k141_178_90 and k141_178_92 and k141_3_13) or (k141_178_90 and k141_178_92 and k141_3_25) or (k141_13_54 and k141_13_55 and k141_178_92 and k141_3_13)

79. D-galacturonate transport via proton symport, reversible
   D-Galacturonate [extracellular space] + H+ [extracellular space] => D-Galacturonate [cytosol] + H+ [cytosol]
   Genes: k141_200_12

80. D-galactose transport via ABC system, EC 3.6.3.17
   ATP [cytosol] + D-Galactose [extracellular space] + H2O [cytosol] => ADP [cytosol] + D-Galactose [cytosol] + H+ [cytosol] + Phosphate [cytosol]
   Genes: k141_179_129

81. D galactose transport in via proton symport
   D-Galactose [extracellular space] + H+ [extracellular space] => D-Galactose [cytosol] + H+ [cytosol]
   Genes: k141_213_64

82. D-glucosamine transport via PEP:Pyr PTS
   D-Glucosamine [extracellular space] + Phosphoenolpyruvate [cytosol] => D-Glucosamine 6-phosphate [cytosol] + Pyruvate [cytosol]
   Genes: k141_27_14 or k141_94_9 or (k141_13_54 and k141_13_55) or (k141_13_54 and k141_13_55 and k141_75_31)

83. D gluconate transport via proton symport
   D Gluconate [extracellular space] + H+ [extracellular space] => D Gluconate [cytosol] + H+ [cytosol]

84. D-glucuronate transport via proton symport, reversible
   D-Glucuronate [extracellular space] + H+ [extracellular space] => D-Glucuronate [cytosol] + H+ [cytosol]
   Genes: k141_200_12 or k141_27_8

85. D-glucose transport via ABC system, EC 3.6.3.17
   ATP [cytosol] + D-Glucose [extracellular space] + H2O [cytosol] => ADP [cytosol] + D-Glucose [cytosol] + H+ [cytosol] + Phosphate [cytosol]
   Genes: k141_179_129 or k141_179_22 or (k141_179_128 and k141_179_129 and k141_97_1) or (k141_179_21 and k141_179_22 and k141_97_1)

86. D-glucose transport via PEP:Pyr PTS
   D-Glucose [extracellular space] + Phosphoenolpyruvate [cytosol] => D-Glucose 6-phosphate [cytosol] + Pyruvate [cytosol]
   Genes: k141_178_13 or k141_27_14 or k141_73_16 or (k141_181_13 and k141_27_4) or (k141_128_25 and k141_13_54 and k141_13_55) or (k141_128_26 and k141_13_54 and k141_13_55) or (k141_128_27 and k141_13_54 and k141_13_55) or (k141_13_54 and k141_13_55 and k141_75_31) or (k141_13_54 and k141_13_55 and k141_181_69 and k141_75_31) or (k141_13_54 and k141_13_55 and k141_27_5 and k141_75_31)

87. L-glutamine transport via ABC system, EC 3.6.3.21
   ATP [cytosol] + L-Glutamine [extracellular space] + H2O [cytosol] => ADP [cytosol] + L-Glutamine [cytosol] + H+ [cytosol] + Phosphate [cytosol]
   Genes: k141_120_18 or k141_13_35 or k141_13_36 or k141_148_15 or k141_169_23 or k141_169_24 or k141_1_6 or (k141_148_15 and k141_98_76) or (k141_80_16 and k141_80_17) or (k141_98_73 and k141_98_74 and k141_98_75 and k141_98_76)

88. Glucan transport via ATP transporter
   ATP [cytosol] + Beta-1,3/1,4-glucan (Barley, n=6, Glc beta1->3,4 Glc) [extracellular space] + H2O [cytosol] => ADP [cytosol] + Beta-1,3/1,4-glucan (Barley, n=6, Glc beta1->3,4 Glc) [cytosol] + H+ [cytosol] + Phosphate [cytosol]

89. Glucan transport via ATP transporter
   ATP [cytosol] + Beta-1,3/1,4-glucan (Barley, n=4, Glc beta1->3,4 Glc) [extracellular space] + H2O [cytosol] => ADP [cytosol] + Beta-1,3/1,4-glucan (Barley, n=4, Glc beta1->3,4 Glc) [cytosol] + H+ [cytosol] + Phosphate [cytosol]

90. L-glutamate transport via ABC system, EC 3.6.3.21
   ATP [cytosol] + L-Glutamate [extracellular space] + H2O [cytosol] => ADP [cytosol] + L-Glutamate [cytosol] + H+ [cytosol] + Phosphate [cytosol]
   Genes: k141_13_35 or k141_13_36 or k141_148_15 or k141_169_23 or k141_169_24 or (k141_13_35 and k141_13_36) or (k141_148_14 and k141_148_15) or (k141_98_73 and k141_98_75 and k141_98_76)

91. L glutamate transport via proton symport  reversible
   L-Glutamate [extracellular space] + H+ [extracellular space] => L-Glutamate [cytosol] + H+ [cytosol]
   Genes: k141_9_6

92. Na+/glutamate symport
   L-Glutamate [extracellular space] + Sodium [extracellular space] => L-Glutamate [cytosol] + Sodium [cytosol]
   Genes: k141_193_51 or k141_9_6

93. Glycine betaine transport via ABC system
   ATP [cytosol] + Glycine betaine [extracellular space] + H2O [cytosol] => ADP [cytosol] + Glycine betaine [cytosol] + H+ [cytosol] + Phosphate [cytosol]
   Genes: k141_179_132 or (k141_179_131 and k141_179_132) or (k141_179_131 and k141_90_4) or (k141_213_11 and k141_213_12) or (k141_90_1 and k141_90_2 and k141_90_3 and k141_90_4)

94. Sn-Glycerol 3-phosphate transport via ABC system, EC 3.6.3.20
   ATP [cytosol] + Glycerol 3-phosphate [extracellular space] + H2O [cytosol] => ADP [cytosol] + Glycerol 3-phosphate [cytosol] + H+ [cytosol] + Phosphate [cytosol]
   Genes: (k141_179_22 and k141_29_12) or (k141_179_21 and k141_179_22 and k141_97_1)

95. Gly-Cys ABC transporters
   ATP [cytosol] + Gly-Cys [extracellular space] + H2O [cytosol] => ADP [cytosol] + Gly-Cys [cytosol] + Phosphate [cytosol]
   Genes: k141_98_66

96. Dipeptide transport via ABC system gly-gln
   ATP [cytosol] + Gly-Gln [extracellular space] + H2O [cytosol] => ADP [cytosol] + Gly-Gln [cytosol] + H+ [cytosol] + Phosphate [cytosol]
   Genes: k141_98_66

97. Tripeptide transport
   ATP [cytosol] + Glycine-glycine-glutamine tripeptide [extracellular space] + H2O [cytosol] => ADP [cytosol] + Glycine-glycine-glutamine tripeptide [cytosol] + H+ [cytosol] + Phosphate [cytosol]
   Genes: k141_98_66

98. Gly-Leu ABC transporters
   ATP [cytosol] + Gly-Leu [extracellular space] + H2O [cytosol] => ADP [cytosol] + Gly-Leu [cytosol] + Phosphate [cytosol]
   Genes: k141_98_66

99. Dipeptide transport via ABC system gly-met
   ATP [cytosol] + Gly-Met [extracellular space] + H2O [cytosol] => ADP [cytosol] + Gly-Met [cytosol] + H+ [cytosol] + Phosphate [cytosol]
   Genes: k141_98_66

100. Gly-Phe ABC transporters
   ATP [cytosol] + Gly-Phe [extracellular space] + H2O [cytosol] => ADP [cytosol] + Gly-Phe [cytosol] + Phosphate [cytosol]
   Genes: k141_98_66

101. Gly-Try ABC transporters
   ATP [cytosol] + Gly-Tyr [extracellular space] + H2O [cytosol] => ADP [cytosol] + Gly-Tyr [cytosol] + Phosphate [cytosol]
   Genes: k141_98_66

102. Glycine transport via ABC system
   ATP [cytosol] + Glycine [periplasm] + H2O [cytosol] => ADP [cytosol] + Glycine [cytosol] + H+ [cytosol] + Phosphate [cytosol]
   Genes: (k141_13_36 and k141_80_16) or (k141_193_79 and k141_193_80 and k141_193_81 and k141_193_82)

103. Glutathione transport
   ATP [cytosol] + Reduced glutathione [extracellular space] + H2O [cytosol] => ADP [cytosol] + Reduced glutathione [cytosol] + H+ [cytosol] + Phosphate [cytosol]
   Genes: k141_179_140 or k141_229_32 or (k141_13_36 and k141_148_15) or (k141_179_140 and k141_229_30)

104. H2s transport (diffusion)
   Hydrogen sulfide [cytosol] <=> Hydrogen sulfide [extracellular space]
   Genes: none (spontaneous)

105. Bicarbonate transport via ABC
   ATP [cytosol] + H2O [cytosol] + Bicarbonate [extracellular space] => ADP [cytosol] + H+ [cytosol] + Bicarbonate [cytosol] + Phosphate [cytosol]
   Genes: k141_179_136

106. Heme transport via ABC system, EC 3.6.3.41
   ATP [cytosol] + H2O [cytosol] + Protoheme [extracellular space] => ADP [cytosol] + H+ [cytosol] + Protoheme [cytosol] + Phosphate [cytosol]
   Genes: k141_175_7

107. Hexanesulfonate transport via ABC system
   ATP [cytosol] + H2O [cytosol] + Hexanesulfonate [extracellular space] => ADP [cytosol] + H+ [cytosol] + Hexanesulfonate [cytosol] + Phosphate [cytosol]
   Genes: k141_179_136

108. L-histidine transport via ABC system, EC 3.6.3.21
   ATP [cytosol] + H2O [cytosol] + L-Histidine [extracellular space] => ADP [cytosol] + H+ [cytosol] + L-Histidine [cytosol] + Phosphate [cytosol]
   Genes: k141_13_35 or k141_13_36 or k141_148_15 or k141_169_23 or k141_169_24 or k141_94_26 or k141_98_74